Folate biosynthesis in an organism or community that the file does not name
Subsystem of S25_minglc_871_04-11-2021 (andreas-wagner-uzh/community-assembly-2022), a genome-scale metabolic model of an organism or community that the file does not name. It holds 5 reactions.
The model file names no subsystems; reactions are grouped by the subsystem or pathway that their identifiers have in BiGG, VMH, KEGG or MetaCyc, so a group may be only a fragment of its pathway.

1. 2-Amino-4-hydroxy-6-(erythro-1,2,3-trihydroxypropyl) (R04620)
   3 H2O + ahdt -> 3 Phosphate + dhnpt  (cytosol)

2. 2-Amino-4-hydroxy-6-(D-erythro-1,2,3-trihydroxypropyl)-7,8- (R03504)
   dhnpt -> gcald + 6-hydroxymethyl dihydropterin  (cytosol)

3. ATP:2-amino-4-hydroxy-6-hydroxymethyl-7,8-dihydropteridine (R03503)
   ATP + 6-hydroxymethyl dihydropterin -> AMP + 2-Amino-4-hydroxy-6-hydroxymethyl-7-8-dihydropteridinediphosphate  (cytosol)

4. 2-Amino-4-hydroxy-6-hydroxymethyl-7,8-dihydropteridine:4- (R03066)
   4abz + 6-hydroxymethyl dihydropterin -> H2O + dhpt  (cytosol)

5. NADPH:6,7-dihydropteridine oxidoreductase (R01794)
   NADPH + H+ + Dihydrobiopterin <-> NADP + Tetrahydrobiopterin  (cytosol)